# Exopolysaccharide biosynthesis - Pantoea sp. PSNIH2
KEGG pathway panp00543
Organism: Pantoea sp. PSNIH2 (Prokaryotes > Bacteria > Enterobacteria > Pantoea)
Derived from the reference map by orthology, which does not show that the pathway is active here.
Class: Metabolism > Glycan biosynthesis and metabolism

[Genes]
- PSNIH2_05095: UDP-glucose lipid carrier transferase [K03606; EC 2.7.8.31]
- PSNIH2_05100: hypothetical protein [K16703; EC 2.4.-.-]
- PSNIH2_05135: UDP-phosphate N-acetylglucosaminyl 1-phosphate transferase [K02851; EC 2.7.8.33, 2.7.8.35]
- PSNIH2_16625: UDP-phosphate N-acetylglucosaminyl 1-phosphate transferase [K02851; EC 2.7.8.33, 2.7.8.35]
- PSNIH2_16570: UDP-N-acetyl-D-mannosaminuronic acid transferase [K02852; EC 2.4.1.180]
- PSNIH2_16580: 4-alpha-L-fucosyltransferase [K12582; EC 2.4.1.325]
- cysE (PSNIH2_16965): serine acetyltransferase [K00640; EC 2.3.1.30]
